AGORA2 Streptococcus agalactiae MRI Z1 202: Purine catabolism
Organism: Streptococcus agalactiae MRI Z1 202
14 reactions and 16 genes.

reaction | equation | compartment | EC | gene rule | PMID
5AIZCDC: 5aizc decarboxylase | 5-amino-1-(5-phospho-D-ribosyl)imidazole-4-carboxylate + H+ → 5-amino-1-(5-phospho-D-ribosyl)imidazole + CO2 | cytosol | 4.1.1.21 | (SAG0115_RS0105285 and SAG0115_RS0105290) or SAG0115_RS0105285 or SAG0115_RS0105290 | -
5HISAH: 5-Hydroxyisourate amidohydrolase | 5-Hydroxyisourate + H2O ⇌ 5-Hydroxy-2-oxo-4-ureido-2,5-dihydro-1H-imidazole-5-carboxylate + H+ | cytosol | - | WP_000275471.1 or SAG0115_RS0103560 | -
ADA: Adenosine Deaminase | Adenosine + H2O + H+ → Inosine + Ammonium | cytosol | 3.5.4.4 | SAG0115_RS0101595 or WP_017647578.1 | -
PUNP5: Purine-Nucleoside Phosphorylase (Inosine) | Inosine + phosphate ⇌ Hypoxanthine + alpha-D-Ribose 1-phosphate | cytosol | 2.4.2.1, 2.4.2.15 | (SAG0115_RS0104525 or SAG0115_RS0104515) or (WP_000173383.1 or deoD [WP_000022113.1]) | -
PUNP6: Purine-Nucleoside Phosphorylase (Deoxyinosine) | Deoxyinosine + phosphate ⇌ 2-Deoxy-D-ribose 1-phosphate + Hypoxanthine | cytosol | 2.4.2.1, 2.4.2.4 | (SAG0115_RS0104515 or SAG0115_RS0104525) or (deoD [WP_000022113.1] or WP_000173383.1) | -
PUNP2: Purine-Nucleoside Phosphorylase (Deoxyadenosine) | 2-deoxyadenosine + phosphate ⇌ 2-Deoxy-D-ribose 1-phosphate + Adenine | cytosol | 2.4.2.1 | (SAG0115_RS0104525 or SAG0115_RS0104515) or (deoD [WP_000022113.1] or WP_000173383.1) | -
PUNP4: Purine-Nucleoside Phosphorylase (Deoxyguanosine) | Deoxyguanosine + phosphate ⇌ 2-Deoxy-D-ribose 1-phosphate + Guanine | cytosol | 2.4.2.1, 2.4.2.4 | (SAG0115_RS0104525 or SAG0115_RS0104515) or (deoD [WP_000022113.1] or WP_000173383.1) | -
GUAD: Guanine Deaminase | Guanine + H2O + H+ → Ammonium + Xanthine | cytosol | 3.5.4.3 | SAG0115_RS0101595 or WP_017647578.1 | -
XNTHNH: Xanthine hydrolysis | H2O + Xanthine ⇌ 5-Ureido-4-imidazole carboxylate + H+ | cytosol | - | SAG0115_RS0109200 | -
XPPT: xanthine phosphoribosyltransferase | 5-Phospho-alpha-D-ribose 1-diphosphate + Xanthine → Diphosphate + Xanthosine 5-phosphate | cytosol | 2.4.2.22, 2.4.2.8 | (hpt [WP_000892188.1] or SAG0115_RS0104905) or (WP_017647584.1 or SAG0115_RS0103745) | -
PUNP3: Purine-Nucleoside Phosphorylase (Guanosine) | Guanosine + phosphate ⇌ Guanine + alpha-D-Ribose 1-phosphate | cytosol | 2.4.2.1, 2.4.2.15 | (SAG0115_RS0104515 or SAG0115_RS0104525) or (deoD [WP_000022113.1] or WP_000173383.1) | -
PNSDOPRT: Purine nucleoside:orthophosphate ribosyltransferase | Nebularine + phosphate ⇌ Purine + alpha-D-Ribose 1-phosphate | cytosol | - | deoD [WP_000022113.1] or WP_000173383.1 | -
FGLYH: N-Formiminoglycine hydroxylase | N-Formimidoylglycine ⇌ 4-Imidazolone + H2O + H+ | cytosol | - | SAG0115_RS0109200 | -
NTD11: 5-Nucleotidase (IMP) | H2O + IMP → Inosine + phosphate | cytosol | 3.1.3.5, 3.1.3.99 | SAG0115_RS0100175 | -